One subsystem of SRR22360815_bin.18 (ParkinsonLab/Chicken_microbiome), a genome-scale metabolic model of an organism or community that the file does not name: 5 reactions.
The model file names no subsystems; reactions are grouped by the subsystem or pathway that their identifiers have in BiGG, VMH, KEGG or MetaCyc, so a group may be only a fragment of its pathway.

1. ATP:thiamine diphosphotransferase, EC 2.7.6.2
   ATP + Thiamin -> H+ + AMP + TPP  (cytosol)
   KEGG R00619; MetaNetX MNXR104886

2. ATP:4-amino-2-methyl-5-phosphomethylpyrimidine phosphotransferase, EC 2.7.4.7
   H+ + ATP + 4-Amino-5-phosphomethyl-2-methylpyrimidine <-> ADP + 4-Amino-2-methyl-5-diphosphomethylpyrimidine  (cytosol)
   KEGG R04509; MetaNetX MNXR103045

3. thiamine-phosphate diphosphorylase, EC 2.5.1.3
   H+ + 4-Amino-2-methyl-5-diphosphomethylpyrimidine + 2-(2-Carboxy-4-methylthiazol-5-yl)ethyl phosphate -> PPi + Thiamine phosphate + CO2  (cytosol)

4. 1-Deoxy-D-xylulose-5-phosphate pyruvate-lyase (carboxylating), EC 2.2.1.7
   H+ + Pyruvate + Glyceraldehyde3-phosphate -> CO2 + 1-deoxy-D-xylulose5-phosphate  (cytosol)
   KEGG R05636; MetaNetX MNXR97831

5. 2-(2-carboxy-4-methylthiazol-5-yl)ethyl phosphate isomerase, EC 5.3.99.10
   (2R,5Z)-4-methyl-5-[2-(phosphonatooxy)ethylidene]-2,5-dihydro-1,3-thiazole-2-carboxylate -> 2-(2-Carboxy-4-methylthiazol-5-yl)ethyl phosphate  (cytosol)

Subsystem: Thiamine metabolism